Cardiolipin Biosynthesis CL(10:0/11:0/13:0/a-25:0) (SMP0175953, PW177645)

Organism: Homo sapiens
Category: Metabolite Pathway / Metabolic

Summary:
Cardiolipin (CL) is an important component of the inner mitochondrial membrane where it constitutes about 20% of the total lipid composition. It is essential for the optimal function of numerous enzymes that are involved in mitochondrial energy metabolism (Wikipedia). Cardiolipin biosynthesis occurs mainly in the mitochondria, but there also exists an alternative synthesis route for CDP-diacylglycerol that takes place in the endoplasmic reticulum. This second route may supplement this pathway. All membrane-localized enzymes are coloured dark green in the image. First, dihydroxyacetone phosphate (or glycerone phosphate) from glycolysis is used by the cytosolic enzyme glycerol-3-phosphate dehydrogenase [NAD(+)] to synthesize sn-glycerol 3-phosphate. Second, the mitochondrial outer membrane enzyme glycerol-3-phosphate acyltransferase esterifies an acyl-group to the sn-1 position of sn-glycerol 3-phosphate to form 1-acyl-sn-glycerol 3-phosphate (lysophosphatidic acid or LPA). Third, the enzyme 1-acyl-sn-glycerol-3-phosphate acyltransferase converts LPA into phosphatidic acid (PA or 1,2-diacyl-sn-glycerol 3-phosphate) by esterifying an acyl-group to the sn-2 position of the glycerol backbone. PA is then transferred to the inner mitochondrial membrane to continue cardiolipin synthesis. Fourth, magnesium-dependent phosphatidate cytidylyltransferase catalyzes the conversion of PA into CDP-diacylglycerol. Fifth, CDP-diacylglycerol--glycerol-3-phosphate 3-phosphatidyltransferase synthesizes phosphatidylglycerophosphate (PGP). Sixth, phosphatidylglycerophosphatase and protein-tyrosine phosphatase dephosphorylates PGP to form phosphatidylglycerol (PG). Last, cardiolipin synthase catalyzes the synthesis of cardiolipin by transferring a phosphatidyl group from a second CDP-diacylglycerol to PG. It requires a divalent metal cation cofactor.

Proteins:
Glycerol-3-phosphate dehydrogenase [NAD(+)], cytoplasmic (GPD1, P21695); 1-Acyl-sn-glycerol-3-phosphate acyltransferase epsilon (AGPAT5, Q9NUQ2); Phosphatidate cytidylyltransferase 2 (CDS2, O95674); CDP-diacylglycerol--glycerol-3-phosphate 3-phosphatidyltransferase, mitochondrial (PGS1, Q32NB8); Phosphatidylglycerophosphatase and protein-tyrosine phosphatase 1 (PTPMT1, Q8WUK0); Cardiolipin synthase (CRLS1, Q9UJA2); Glycerol-3-phosphate acyltransferase

Genes in the diagram:
GPAM

Metabolites:
Coenzyme A; Cytidine monophosphate; Cytidine triphosphate; Decanoyl-CoA; Dihydroxyacetone phosphate; Glycerol 3-phosphate; Hydrogen Ion; LysoPA(10:0/0:0); NAD; NADH; PG(16:0/16:0); Phosphate; Pyrophosphate; Undecanoyl-CoA; Water

Reactions among these elements:
1. Dihydroxyacetone phosphate + NADH => Glycerol 3-phosphate + NAD; catalyst: Glycerol-3-phosphate dehydrogenase [NAD(+)], cytoplasmic (GPD1)
2. Decanoyl-CoA + Glycerol 3-phosphate => Coenzyme A + LysoPA(10:0/0:0); catalyst: Glycerol-3-phosphate acyltransferase (GPAM), glycerol-3-phosphate acyltransferase

References:
PMID 16678169, PMID 21173190, PMID 22409430, PMID 16460752, PMID 24549054, PMID 7772607, PMID 14702039, PMID 17974005